Dioxin degradation in Lactobacillus sakei subsp. sakei (strain 23K)
Subsystem of Path2Models BMID000000140363, a genome-scale metabolic model of Lactobacillus sakei subsp. sakei (strain 23K). It holds 2 reactions and 2 genes.
The model assigns no subsystems; reactions are grouped by the KEGG pathway of their KEGG reaction, so a group may be only a fragment of its pathway. Arrows are two-way because the pipeline did not curate directions.

1. acetaldehyde:NAD+ oxidoreductase (CoA-acetylating), EC 1.2.1.10
   H(+) + NADH(2-) + acetyl-CoA(4-) ⇌ CoA + acetaldehyde + NAD(+)  (intracellular)
   Genes: LSA0379
   KEGG R00228

2. R03966, EC 5.3.2.-, 5.3.2.6
   (3E)-2-oxohex-3-enedioate ⇌ (3E)-2-oxohex-3-enedioate  (intracellular)
   Genes: LSA0898
   KEGG R03966

Genes: LSA0898, LSA0379